Lactobacillus acidophilus ATCC 4796 (Tjmoutinho/Lactobacillus): Arginine and proline metabolism
Organism: Lactobacillus acidophilus ATCC 4796
6 reactions and 6 genes.
The model file names no subsystems; reactions are grouped by the subsystem or pathway that their identifiers have in BiGG, VMH, KEGG or MetaCyc, so a group may be only a fragment of its pathway.

1. L-glutamate 5-semialdehyde dehydratase (spontaneous) (rxn02374_c)
   L-Glutamate5-semialdehyde => H2O + H+ + 1-Pyrroline-5-carboxylate  (cytosol)

2. gamma-glutamyl-gamma aminobutyric acid dehydrogenase (rxn05127_c), EC 1.2.1.-
   H2O + NADP + gamma-glutamyl-gamma-butyraldehyde => NADPH + 2 H+ + gamma-Glutamyl-GABA  (cytosol)
   Genes: 525306_._3_._peg_._530 or 525306_._3_._peg_._531

3. L-Arginine amidinohydrolase (rxn00394_c), EC 3.5.3.1
   H2O + L-Arginine => Ornithine + Urea  (cytosol)
   Genes: 525306_._3_._peg_._725 or 525306_._3_._peg_._98

4. L-ornithine carboxy-lyase (putrescine-forming) (rxn00470_c), EC 4.1.1.17
   Ornithine + H+ => CO2 + Putrescine  (cytosol)
   Genes: 525306_._3_._peg_._665 or 525306_._3_._peg_._524

5. 4-aminobutanal:NAD+ 1-oxidoreductase (rxn01851_c), EC 1.2.1.-, 1.2.1.19, 1.2.1.3
   H2O + NAD + 4-Aminobutanal => NADH + 2 H+ + GABA  (cytosol)
   Genes: 525306_._3_._peg_._530 or 525306_._3_._peg_._531

6. rxn05126 (rxn05126_c), EC 1.2.1.-
   H2O + NAD + gamma-glutamyl-gamma-butyraldehyde => NADH + 2 H+ + gamma-Glutamyl-GABA  (cytosol)
   Genes: 525306_._3_._peg_._530 or 525306_._3_._peg_._531

Genes: 525306_._3_._peg_._665, 525306_._3_._peg_._524, 525306_._3_._peg_._530, 525306_._3_._peg_._531, 525306_._3_._peg_._725, 525306_._3_._peg_._98